Organism: Caenorhabditis elegans
Category: Metabolic

Summary:
A triglyceride (TG, triacylglycerol, TAG, or triacylglyceride) is an ester derived from glycerol and three fatty acids. Triglycerides are the main constituents of body fat in humans and other animals, as well as vegetable fat (Wikipedia). De novo biosynthesis of triglycerides is also known as the phosphatidic acid pathway. All membrane-localized enzymes are coloured dark green in the image. First, dihydroxyacetone phosphate (or glycerone phosphate) from glycolysis is used by the cytoplasmic enzyme glycerol-3-phosphate dehydrogenase [NAD(+)] to synthesize sn-glycerol 3-phosphate. Second, the mitochondrial outer membrane enzyme glycerol-3-phosphate acyltransferase esterifies an acyl-group to the sn-1 position of sn-glycerol 3-phosphate to form 1-acyl-sn-glycerol 3-phosphate (lysophosphatidic acid or LPA). The next three steps are localized to the endoplasmic reticulum membrane. The enzyme 1-acyl-sn-glycerol-3-phosphate acyltransferase converts LPA into phosphatidic acid (1,2-diacyl-sn-glycerol 3-phosphate) by esterifying an acyl-group to the sn-2 position of the glycerol backbone. Next, phosphatidate phosphatase catalyzes the conversion of phosphatidic acid into diacylglycerol. Last, the enzyme diacylglycerol O-acyltransferase synthesizes triacylglycerol from diacylglycerol and a fatty acyl-CoA.

Proteins:
Probable glycerol-3-phosphate dehydrogenase 2 (gpdh-2, P34517); O-acyltransferase (mboa-2, Q9NCE1); LiPIN (Mammalian lipodystrophy associated) homolog (lpin-1, Q9XXT5); Putative 1-acyl-sn-glycerol-3-phosphate acyltransferase acl-1 (acl-1, Q93841); Probable glycerol-3-phosphate acyltransferase, mitochondrial (acl-6, Q22949)

Metabolites:
Coenzyme A; DG(18:3(6Z,9Z,12Z)/18:3(6Z,9Z,12Z)/0:0); Dihydroxyacetone phosphate; Eicosapentaenoyl-CoA; Glycerol 3-phosphate; Hydrogen Ion; LPA(18:3(6Z,9Z,12Z)/0:0); NAD; NADH; PA(18:3(6Z,9Z,12Z)/18:3(6Z,9Z,12Z)); Phosphate; TG(18:3(6Z,9Z,12Z)/18:3(6Z,9Z,12Z)/20:5(5Z,8Z,11Z,14Z,17Z)); Water; gamma-Linolenoyl-CoA

Reactions:
1. NADH + Dihydroxyacetone phosphate + Hydrogen Ion => NAD + Glycerol 3-phosphate; catalyst: Glycerol-3-phosphate dehydrogenase [NAD(+)], cytoplasmic (gpdh-2)
2. gamma-Linolenoyl-CoA + Glycerol 3-phosphate => Coenzyme A + LPA(18:3(6Z,9Z,12Z)/0:0); catalyst: Probable glycerol-3-phosphate acyltransferase, mitochondrial (acl-6)
3. Transport: LPA(18:3(6Z,9Z,12Z)/0:0) [Mitochondrial Outer Membrane] => LPA(18:3(6Z,9Z,12Z)/0:0) [Endoplasmic Reticulum Membrane]
4. LPA(18:3(6Z,9Z,12Z)/0:0) + gamma-Linolenoyl-CoA => Coenzyme A + PA(18:3(6Z,9Z,12Z)/18:3(6Z,9Z,12Z)); catalyst: Putative 1-acyl-sn-glycerol-3-phosphate acyltransferase acl-1 (acl-1)
5. Water + PA(18:3(6Z,9Z,12Z)/18:3(6Z,9Z,12Z)) => DG(18:3(6Z,9Z,12Z)/18:3(6Z,9Z,12Z)/0:0) + Phosphate; catalyst: LiPIN (Mammalian lipodystrophy associated) homolog (lpin-1)
6. Eicosapentaenoyl-CoA + DG(18:3(6Z,9Z,12Z)/18:3(6Z,9Z,12Z)/0:0) => Coenzyme A + TG(18:3(6Z,9Z,12Z)/18:3(6Z,9Z,12Z)/20:5(5Z,8Z,11Z,14Z,17Z)); catalyst: O-acyltransferase (mboa-2)

Linked pathways:
Glycolysis via Dihydroxyacetone phosphate

Pathway: De Novo Triacylglycerol Biosynthesis TG(18:3(6Z,9Z,12Z)/18:3(6Z,9Z,12Z)/20:5(5Z,8Z,11Z,14Z,17Z)) (SMP0086291, PW087310)